Atrazine degradation - Burkholderia sp. FERM BP-3421
KEGG pathway burf00791
Organism: Burkholderia sp. FERM BP-3421 (Prokaryotes > Bacteria > Betaproteobacteria > Burkholderia)
The steps and any description are KEGG's general ones. This genome's genes are matched to them by orthology.
Only part of this genome's gene assignments is listed here.
Class: Metabolism > Xenobiotics biodegradation and metabolism

Reactions
  Urea => CO2. Urea + H2O <=> CO2 + 2 Ammonia (R00131, EC 3.5.1.5). Catalysed by urease subunit alpha: ureC (Bsp3421_003275); urease subunit beta: Bsp3421_003276; urease subunit gamma: Bsp3421_003277.
  Urea => HCO3-. Urea + 2 H2O <=> HCO3- + 2 Ammonia (R13420, EC 3.5.1.5). Catalysed by urease subunit alpha: ureC; urease subunit beta: Bsp3421_003276; urease subunit gamma: Bsp3421_003277.
